One subsystem of filtered-Reactions.tbl (DriesClose/Validation-PaRMMoSaHN), a genome-scale metabolic model of an organism or community that the file does not name: 9 reactions and 7 genes.

1. acetyl-CoA:phosphate acetyltransferase, EC 2.3.1.8
   Phosphate + Acetyl-CoA <-> CoA + Acetylphosphate  (cytosol)
   Genes: KDHFCO_04030
   KEGG R00230; MetaNetX MNXR103319

2. ATP:acetate phosphotransferase, EC 2.7.2.1
   ATP + Acetate <-> ADP + Acetylphosphate  (cytosol)
   Genes: KDHFCO_11885 or KDHFCO_11890
   KEGG R00315; MetaNetX MNXR95269

3. 5,10-methylenetetrahydrofolate:NADP+ oxidoreductase, EC 1.5.1.5
   NADP + 5-10-Methylenetetrahydrofolate <-> NADPH + 5-10-Methenyltetrahydrofolate  (cytosol)
   Genes: KDHFCO_08795
   KEGG R01220; MetaNetX MNXR101749

4. 5,10-Methenyltetrahydrofolate 5-hydrolase(decyclizing), EC 3.5.4.9
   H2O + 5-10-Methenyltetrahydrofolate <-> H+ + 10-Formyltetrahydrofolate  (cytosol)
   Genes: KDHFCO_08795
   KEGG R01655; MetaNetX MNXR101748

5. L-serine ammonia-lyase, EC 4.3.1.19, 4.2.1.16
   L-Serine -> Pyruvate + NH3  (cytosol)
   Genes: KDHFCO_09000 and KDHFCO_09005
   KEGG R00220, R00223; MetaNetX MNXR104339

6. L-Serine hydro-lyase (deaminating), EC 4.3.1.17, 4.2.1.13
   L-Serine <-> H2O + Dehydroalanine  (cytosol)
   Genes: KDHFCO_09000 and KDHFCO_09005
   KEGG R00590; MetaNetX MNXR104344

7. 2-Aminoacrylate aminohydrolase, EC 4.3.1.17, 4.2.1.13
   H2O + Dehydroalanine -> Pyruvate + NH3  (cytosol)
   Genes: KDHFCO_09000 and KDHFCO_09005
   KEGG R08698; MetaNetX MNXR94778

8. 5,10-Methylenetetrahydrofolate:glycine hydroxymethyltransferase, EC 2.1.2.1
   H2O + Glycine + 5-10-Methylenetetrahydrofolate <-> L-Serine + Tetrahydrofolate  (cytosol)
   Genes: KDHFCO_02995
   KEGG R00945; MetaNetX MNXR100142

9. 5,10-methylenetetrahydromethanopterin:glycine hydroxymethyltransferase, EC 2.1.2.1
   L-Serine + H4MPT -> H2O + Glycine + 5,10-Methylenetetrahydromethanopterin  (cytosol)
   Genes: KDHFCO_02995 Closed in the default model.

Genes: KDHFCO_09000, KDHFCO_09005, KDHFCO_04030, KDHFCO_11885, KDHFCO_11890, KDHFCO_02995, KDHFCO_08795

Subsystem: purine nucleobases degradation II (anaerobic)